One subsystem of AGORA2 Enterobacter cloacae subsp cloacae ATCC 13047, a genome-scale metabolic model of Enterobacter cloacae subsp cloacae ATCC 13047, version 2.01: 4 reactions and 2 genes.

1. salicylate,NADH:oxygen oxidoreductase, EC 1.14.13.1
   4-Hydroxymethylsalicylate + 2 proton + Nicotinamide adenine dinucleotide - reduced + O2 → 4-Hydroxymethylcatechol + Carbon dioxide + Water + Nicotinamide adenine dinucleotide  (cytosol)
   Genes: ECL_02668

2. salicylate,NADH:oxygen oxidoreductase, EC 1.14.13.1
   2 proton + m-Cresotic acid + Nicotinamide adenine dinucleotide - reduced + O2 → 4-Methylcatechol + Carbon dioxide + Water + Nicotinamide adenine dinucleotide  (cytosol)
   Genes: ECL_02668

3. Spore photoproduct lyase (EC 4.1.99.-)
   2-Methylnaphthalene + Fumarate → Naphthyl-2-methyl-succinic acid  (cytosol)
   Genes: YP_003614854.1

4. salicylate,NADH:oxygen oxidoreductase, EC 1.14.13.1
   3-Methylsalicylate + 2 proton + Nicotinamide adenine dinucleotide - reduced + O2 → 3-Methylcatechol + Carbon dioxide + Water + Nicotinamide adenine dinucleotide  (cytosol)
   Genes: ECL_02668

Genes: ECL_02668, YP_003614854.1

Subsystem: Naphthalene degradation